Biosynthesis of amino acids - Planktothrix agardhii
KEGG pathway pagh01230
Organism: Planktothrix agardhii (Prokaryotes > Bacteria > Cyanobacteriota > Planktothrix)
Derived from the reference map by orthology, which does not show that the pathway is active here.
Only part of this genome's gene assignments is listed here.
Class: Pathway map

[Valine/isoleucine biosynthesis, pyruvate => valine / 2-oxobutanoate => isoleucine (module M00019, complete in this genome)]
1. Pyruvate => (S)-2-Acetolactate. (S)-2-Acetolactate + CO2 <=> 2 Pyruvate (R00226, EC 2.2.1.6). Catalysed by acetolactate synthase I/II/III large subunit: ilvX (NIES204_15390), NIES204_22100; acetolactate synthase I/III small subunit: ilvN (NIES204_23190).
2. (S)-2-Acetolactate <=> 3-Hydroxy-3-methyl-2-oxobutanoic acid (R05071, EC 1.1.1.86). Catalysed by ketol-acid reductoisomerase: NIES204_04710.
3. 3-Hydroxy-3-methyl-2-oxobutanoic acid => (R)-2,3-Dihydroxy-3-methylbutanoate. (R)-2,3-Dihydroxy-3-methylbutanoate + NADP+ <=> 3-Hydroxy-3-methyl-2-oxobutanoic acid + NADPH + H+ (R04440, EC 1.1.1.86). Catalysed by ketol-acid reductoisomerase: NIES204_04710.
Alternative to steps 2-3: (S)-2-Acetolactate => (R)-2,3-Dihydroxy-3-methylbutanoate. (R)-2,3-Dihydroxy-3-methylbutanoate + NADP+ <=> (S)-2-Acetolactate + NADPH + H+ (R04439, EC 1.1.1.86). Catalysed by ketol-acid reductoisomerase: NIES204_04710.
4. (R)-2,3-Dihydroxy-3-methylbutanoate => 3-Methyl-2-oxobutanoic acid. (R)-2,3-Dihydroxy-3-methylbutanoate <=> 3-Methyl-2-oxobutanoic acid + H2O (R04441, EC 4.2.1.9). Catalysed by dihydroxy-acid dehydratase: NIES204_37570.
5. 3-Methyl-2-oxobutanoic acid <=> L-Valine. L-Valine + 2-Oxoglutarate <=> 3-Methyl-2-oxobutanoic acid + L-Glutamate (R01214, EC 2.6.1.42). Catalysed by branched-chain amino acid aminotransferase: NIES204_35930.
6. New starting compound: 2-Oxobutanoate => (S)-2-Aceto-2-hydroxybutanoate. Pyruvate + 2-Oxobutanoate <=> (S)-2-Aceto-2-hydroxybutanoate + CO2 (R08648, EC 2.2.1.6). Catalysed by acetolactate synthase I/II/III large subunit: ilvX, NIES204_22100; acetolactate synthase I/III small subunit: ilvN.
7. (S)-2-Aceto-2-hydroxybutanoate <=> (R)-3-Hydroxy-3-methyl-2-oxopentanoate (R05069, EC 1.1.1.86). Catalysed by ketol-acid reductoisomerase: NIES204_04710.
8. (R)-3-Hydroxy-3-methyl-2-oxopentanoate => (R)-2,3-Dihydroxy-3-methylpentanoate. (R)-2,3-Dihydroxy-3-methylpentanoate + NADP+ <=> (R)-3-Hydroxy-3-methyl-2-oxopentanoate + NADPH + H+ (R05068, EC 1.1.1.86). Catalysed by ketol-acid reductoisomerase: NIES204_04710.
9. (R)-2,3-Dihydroxy-3-methylpentanoate => (S)-3-Methyl-2-oxopentanoic acid. (R)-2,3-Dihydroxy-3-methylpentanoate <=> (S)-3-Methyl-2-oxopentanoic acid + H2O (R05070, EC 4.2.1.9). Catalysed by dihydroxy-acid dehydratase: NIES204_37570.
10. (S)-3-Methyl-2-oxopentanoic acid <=> L-Isoleucine. L-Isoleucine + 2-Oxoglutarate <=> (S)-3-Methyl-2-oxopentanoic acid + L-Glutamate (R02199, EC 2.6.1.42). Catalysed by branched-chain amino acid aminotransferase: NIES204_35930.

[Lysine biosynthesis, DAP aminotransferase pathway, aspartate => lysine (module M00527, complete in this genome)]
1. L-Aspartate => 4-Phospho-L-aspartate. ATP + L-Aspartate <=> ADP + 4-Phospho-L-aspartate (R00480, EC 2.7.2.4). Catalysed by aspartate kinase: lysC (NIES204_27650).
2. 4-Phospho-L-aspartate => L-Aspartate 4-semialdehyde. L-Aspartate 4-semialdehyde + Orthophosphate + NADP+ <=> 4-Phospho-L-aspartate + NADPH + H+ (R02291, EC 1.2.1.11). Catalysed by aspartate-semialdehyde dehydrogenase: asd (NIES204_00630).
3. L-Aspartate 4-semialdehyde => (2S,4S)-4-Hydroxy-2,3,4,5-tetrahydrodipicolinate. L-Aspartate 4-semialdehyde + Pyruvate <=> (2S,4S)-4-Hydroxy-2,3,4,5-tetrahydrodipicolinate + H2O (R10147, EC 4.3.3.7). Catalysed by 4-hydroxy-tetrahydrodipicolinate synthase: dapA (NIES204_00620).
4. (2S,4S)-4-Hydroxy-2,3,4,5-tetrahydrodipicolinate => 2,3,4,5-Tetrahydrodipicolinate. 2,3,4,5-Tetrahydrodipicolinate + NAD+ + H2O <=> (2S,4S)-4-Hydroxy-2,3,4,5-tetrahydrodipicolinate + NADH + H+ (R04198, EC 1.17.1.8). Catalysed by 4-hydroxy-tetrahydrodipicolinate reductase: dapB (NIES204_03450). Alternatively: 2,3,4,5-Tetrahydrodipicolinate + NADP+ + H2O <=> (2S,4S)-4-Hydroxy-2,3,4,5-tetrahydrodipicolinate + NADPH + H+ (R04199, EC 1.17.1.8). Catalysed by 4-hydroxy-tetrahydrodipicolinate reductase: dapB.
5. 2,3,4,5-Tetrahydrodipicolinate => LL-2,6-Diaminoheptanedioate. LL-2,6-Diaminoheptanedioate + 2-Oxoglutarate <=> 2,3,4,5-Tetrahydrodipicolinate + L-Glutamate + H2O (R07613, EC 2.6.1.83). Catalysed by LL-diaminopimelate aminotransferase: NIES204_11140, NIES204_11970.
6. LL-2,6-Diaminoheptanedioate <=> meso-2,6-Diaminoheptanedioate (R02735, EC 5.1.1.7). Catalysed by diaminopimelate epimerase: dapF (NIES204_21610).
7. meso-2,6-Diaminoheptanedioate => L-Lysine. meso-2,6-Diaminoheptanedioate <=> L-Lysine + CO2 (R00451, EC 4.1.1.20). Catalysed by diaminopimelate decarboxylase: lysA (NIES204_01920).

[Glycolysis, core module involving three-carbon compounds (module M00002, complete in this genome)]
1. Glycerone phosphate <=> D-Glyceraldehyde 3-phosphate. D-Glyceraldehyde 3-phosphate <=> Glycerone phosphate (R01015, EC 5.3.1.1). Catalysed by triosephosphate isomerase (TIM): tpi (NIES204_21080).
2. D-Glyceraldehyde 3-phosphate <=> 3-Phospho-D-glyceroyl phosphate. D-Glyceraldehyde 3-phosphate + Orthophosphate + NAD+ <=> 3-Phospho-D-glyceroyl phosphate + NADH + H+ (R01061, EC 1.2.1.12, 1.2.1.59). Catalysed by glyceraldehyde 3-phosphate dehydrogenase (phosphorylating): gap (NIES204_32540); glyceraldehyde-3-phosphate dehydrogenase (NAD(P)+) (phosphorylating): NIES204_17160. Alternatively: D-Glyceraldehyde 3-phosphate + Orthophosphate + NADP+ <=> 3-Phospho-D-glyceroyl phosphate + NADPH + H+ (R01063, EC 1.2.1.59). Catalysed by glyceraldehyde-3-phosphate dehydrogenase (NAD(P)+) (phosphorylating): NIES204_17160.
3. 3-Phospho-D-glyceroyl phosphate <=> 3-Phospho-D-glycerate. ATP + 3-Phospho-D-glycerate <=> ADP + 3-Phospho-D-glyceroyl phosphate (R01512, EC 2.7.2.3). Catalysed by phosphoglycerate kinase: pgk (NIES204_24830).
4. 3-Phospho-D-glycerate <=> 2-Phospho-D-glycerate. 2-Phospho-D-glycerate <=> 3-Phospho-D-glycerate (R01518, EC 5.4.2.12). Catalysed by 2,3-bisphosphoglycerate-independent phosphoglycerate mutase: NIES204_14980.
5. 2-Phospho-D-glycerate <=> Phosphoenolpyruvate. 2-Phospho-D-glycerate <=> Phosphoenolpyruvate + H2O (R00658, EC 4.2.1.11). Catalysed by enolase 1/2/3: eno (NIES204_11550).
6. Phosphoenolpyruvate => Pyruvate. ATP + Pyruvate <=> ADP + Phosphoenolpyruvate (R00200, EC 2.7.1.40). Catalysed by pyruvate kinase: NIES204_08160, NIES204_12220.

[Tryptophan biosynthesis, chorismate => tryptophan (module M00023, complete in this genome)]
1. Chorismate => Anthranilate. Chorismate + Ammonia <=> Anthranilate + Pyruvate + H2O (R00985, EC 4.1.3.27). Catalysed by anthranilate synthase component I: trpE (NIES204_36980); anthranilate synthase component II: NIES204_14550. Alternatively: Chorismate + L-Glutamine <=> Anthranilate + Pyruvate + L-Glutamate (R00986, EC 4.1.3.27). Catalysed by anthranilate synthase component I: trpE; anthranilate synthase component II: NIES204_14550.
2. Anthranilate => N-(5-Phospho-D-ribosyl)anthranilate. N-(5-Phospho-D-ribosyl)anthranilate + Diphosphate <=> Anthranilate + 5-Phospho-alpha-D-ribose 1-diphosphate (R01073, EC 2.4.2.18). Catalysed by anthranilate phosphoribosyltransferase: trpD (NIES204_27830).
3. N-(5-Phospho-D-ribosyl)anthranilate <=> 1-(2-Carboxyphenylamino)-1-deoxy-D-ribulose 5-phosphate (R03509, EC 5.3.1.24). Catalysed by phosphoribosylanthranilate isomerase: NIES204_14650.
4. 1-(2-Carboxyphenylamino)-1-deoxy-D-ribulose 5-phosphate => Indoleglycerol phosphate. 1-(2-Carboxyphenylamino)-1-deoxy-D-ribulose 5-phosphate <=> Indoleglycerol phosphate + CO2 + H2O (R03508, EC 4.1.1.48). Catalysed by indole-3-glycerol phosphate synthase: trpC (NIES204_42180).
5. Indoleglycerol phosphate => L-Tryptophan. L-Serine + Indoleglycerol phosphate <=> L-Tryptophan + D-Glyceraldehyde 3-phosphate + H2O (R02722, EC 4.2.1.20). Catalysed by tryptophan synthase alpha chain: trpA (NIES204_12830); tryptophan synthase beta chain: NIES204_28630.

[Threonine biosynthesis, aspartate => homoserine => threonine (module M00018, complete in this genome)]
1. L-Aspartate => 4-Phospho-L-aspartate. Reaction R00480 (lysC), as in step 1 of module M00527.
2. 4-Phospho-L-aspartate => L-Aspartate 4-semialdehyde. Reaction R02291 (asd), as in step 2 of module M00527.
3. L-Aspartate 4-semialdehyde => L-Homoserine. L-Homoserine + NAD+ <=> L-Aspartate 4-semialdehyde + NADH + H+ (R01773, EC 1.1.1.3). Catalysed by homoserine dehydrogenase: NIES204_29200. Alternatively: L-Homoserine + NADP+ <=> L-Aspartate 4-semialdehyde + NADPH + H+ (R01775, EC 1.1.1.3). Catalysed by homoserine dehydrogenase: NIES204_29200.
4. L-Homoserine => O-Phospho-L-homoserine. ATP + L-Homoserine <=> ADP + O-Phospho-L-homoserine (R01771, EC 2.7.1.39). Catalysed by homoserine kinase: thrB (NIES204_32510).
5. O-Phospho-L-homoserine => L-Threonine. O-Phospho-L-homoserine + H2O <=> L-Threonine + Orthophosphate (R01466, EC 4.2.3.1). Catalysed by threonine synthase: NIES204_13670, thrC (NIES204_15530).

[Ornithine biosynthesis, glutamate => ornithine (module M00028, complete in this genome)]
1. L-Glutamate => N-Acetyl-L-glutamate. Acetyl-CoA + L-Glutamate <=> CoA + N-Acetyl-L-glutamate (R00259, EC 2.3.1.1). Catalysed by glutamate N-acetyltransferase / amino-acid N-acetyltransferase: NIES204_13080.
2. N-Acetyl-L-glutamate => N-Acetyl-L-glutamate 5-phosphate. ATP + N-Acetyl-L-glutamate <=> ADP + N-Acetyl-L-glutamate 5-phosphate (R02649, EC 2.7.2.8). Catalysed by acetylglutamate kinase: argB (NIES204_03190).
3. N-Acetyl-L-glutamate 5-phosphate => N-Acetyl-L-glutamate 5-semialdehyde. N-Acetyl-L-glutamate 5-semialdehyde + Orthophosphate + NADP+ <=> N-Acetyl-L-glutamate 5-phosphate + NADPH + H+ (R03443, EC 1.2.1.38). Catalysed by N-acetyl-gamma-glutamyl-phosphate reductase: argC (NIES204_14500).
4. N-Acetyl-L-glutamate 5-semialdehyde => N-Acetylornithine. N-Acetylornithine + 2-Oxoglutarate <=> N-Acetyl-L-glutamate 5-semialdehyde + L-Glutamate (R02283, EC 2.6.1.11). Catalysed by acetylornithine/N-succinyldiaminopimelate aminotransferase: argD (NIES204_03380).
5. N-Acetylornithine => L-Ornithine. N-Acetylornithine + L-Glutamate <=> L-Ornithine + N-Acetyl-L-glutamate (R02282, EC 2.3.1.35). Catalysed by glutamate N-acetyltransferase / amino-acid N-acetyltransferase: NIES204_13080.

[Pentose phosphate pathway, non-oxidative phase, fructose-6P => ribose-5P (module M00007, complete in this genome)]
1. D-Fructose 6-phosphate + D-Glyceraldehyde 3-phosphate <=> D-Erythrose 4-phosphate + D-Xylulose 5-phosphate (R01067, EC 2.2.1.1). Catalysed by transketolase: NIES204_22820, NIES204_22830, NIES204_28510.
2. D-Erythrose 4-phosphate + D-Fructose 6-phosphate <=> Sedoheptulose 7-phosphate + D-Glyceraldehyde 3-phosphate. Sedoheptulose 7-phosphate + D-Glyceraldehyde 3-phosphate <=> D-Erythrose 4-phosphate + D-Fructose 6-phosphate (R08575, EC 2.2.1.2). Catalysed by transaldolase: NIES204_00730, NIES204_05180, NIES204_05190.
3. Sedoheptulose 7-phosphate + D-Glyceraldehyde 3-phosphate <=> D-Ribose 5-phosphate + D-Xylulose 5-phosphate (R01641, EC 2.2.1.1). Catalysed by transketolase: NIES204_22820, NIES204_22830, NIES204_28510.
4. D-Xylulose 5-phosphate <=> D-Ribulose 5-phosphate. D-Ribulose 5-phosphate <=> D-Xylulose 5-phosphate (R01529, EC 5.1.3.1). Catalysed by ribulose-phosphate 3-epimerase: NIES204_40400.
5. D-Ribulose 5-phosphate <=> D-Ribose 5-phosphate. D-Ribose 5-phosphate <=> D-Ribulose 5-phosphate (R01056, EC 5.3.1.6). Catalysed by ribose 5-phosphate isomerase A: rpiA (NIES204_00860).

[Citrate cycle, first carbon oxidation, oxaloacetate => 2-oxoglutarate (module M00010, complete in this genome)]
1. Oxaloacetate + Acetyl-CoA => Citrate. Citrate + CoA <=> Acetyl-CoA + H2O + Oxaloacetate (R00351, EC 2.3.3.1, 2.3.3.5). Catalysed by citrate synthase: gltA (NIES204_03590).
2. Citrate => Isocitrate. Citrate <=> cis-Aconitate + H2O (R01325, EC 4.2.1.3). Catalysed by aconitate hydratase 2 / 2-methylisocitrate dehydratase: acnB (NIES204_12930). Then: Isocitrate <=> cis-Aconitate + H2O (R01900, EC 4.2.1.3). Catalysed by aconitate hydratase 2 / 2-methylisocitrate dehydratase: acnB. Alternatively: Citrate <=> Isocitrate (R01324, EC 4.2.1.3). Catalysed by aconitate hydratase 2 / 2-methylisocitrate dehydratase: acnB.
3. Isocitrate => 2-Oxoglutarate. Isocitrate + NADP+ <=> Oxalosuccinate + NADPH + H+ (R01899, EC 1.1.1.42). Catalysed by isocitrate dehydrogenase: icd (NIES204_13050). Then: Oxalosuccinate <=> 2-Oxoglutarate + CO2 (R00268, EC 1.1.1.42). Catalysed by isocitrate dehydrogenase: icd. Alternatively: Isocitrate + NADP+ <=> 2-Oxoglutarate + CO2 + NADPH + H+ (R00267, EC 1.1.1.42). Catalysed by isocitrate dehydrogenase: icd.

[Proline biosynthesis, glutamate => proline (module M00015, complete in this genome)]
1. L-Glutamate => L-Glutamyl 5-phosphate. ATP + L-Glutamate <=> ADP + L-Glutamyl 5-phosphate (R00239, EC 2.7.2.11). Catalysed by glutamate 5-kinase: proB (NIES204_07600).
2. L-Glutamyl 5-phosphate => L-Glutamate 5-semialdehyde. L-Glutamate 5-semialdehyde + Orthophosphate + NADP+ <=> L-Glutamyl 5-phosphate + NADPH + H+ (R03313, EC 1.2.1.41). Catalysed by glutamate-5-semialdehyde dehydrogenase: NIES204_11680, proA (NIES204_34450).
3. L-Glutamate 5-semialdehyde => (S)-1-Pyrroline-5-carboxylate. L-Glutamate 5-semialdehyde <=> (S)-1-Pyrroline-5-carboxylate + H2O (R03314). Non-enzymatic.
4. (S)-1-Pyrroline-5-carboxylate => L-Proline. L-Proline + NADP+ <=> (S)-1-Pyrroline-5-carboxylate + NADPH + H+ (R01251, EC 1.5.1.2). Catalysed by pyrroline-5-carboxylate reductase: NIES204_09990.

[Arginine biosynthesis, ornithine => arginine (module M00844, complete in this genome)]
1. Carbamoyl phosphate + L-Ornithine => L-Citrulline. Carbamoyl phosphate + L-Ornithine <=> Orthophosphate + L-Citrulline (R01398, EC 2.1.3.3). Catalysed by ornithine carbamoyltransferase: argF (NIES204_21720).
2. L-Citrulline + L-Aspartate => N-(L-Arginino)succinate. ATP + L-Citrulline + L-Aspartate <=> AMP + Diphosphate + N-(L-Arginino)succinate (R01954, EC 6.3.4.5). Catalysed by argininosuccinate synthase: argG (NIES204_16300).
3. N-(L-Arginino)succinate => L-Arginine + Fumarate. N-(L-Arginino)succinate <=> Fumarate + L-Arginine (R01086, EC 4.3.2.1). Catalysed by argininosuccinate lyase: argH (NIES204_11460).

[Cysteine biosynthesis, serine => cysteine (module M00021, complete in this genome)]
1. L-Serine => O-Acetyl-L-serine. L-Serine + Acetyl-CoA <=> O-Acetyl-L-serine + CoA (R00586, EC 2.3.1.30). Catalysed by serine O-acetyltransferase: cysE (NIES204_05390).
2. O-Acetyl-L-serine + Hydrogen sulfide => L-Cysteine. O-Acetyl-L-serine + Hydrogen sulfide <=> L-Cysteine + Acetate (R00897, EC 2.5.1.47). Catalysed by cysteine synthase: cysK (NIES204_00400), NIES204_05920.

[Histidine biosynthesis, PRPP => histidine (module M00026, partly present)]
1. 5-Phospho-alpha-D-ribose 1-diphosphate => 1-(5-Phospho-D-ribosyl)-ATP. 1-(5-Phospho-D-ribosyl)-ATP + Diphosphate <=> ATP + 5-Phospho-alpha-D-ribose 1-diphosphate (R01071, EC 2.4.2.17). Catalysed by ATP phosphoribosyltransferase: hisG (NIES204_33710); ATP phosphoribosyltransferase regulatory subunit: hisZ (NIES204_27580).
2. 1-(5-Phospho-D-ribosyl)-ATP => Phosphoribosyl-AMP. 1-(5-Phospho-D-ribosyl)-ATP + H2O <=> Phosphoribosyl-AMP + Diphosphate (R04035, EC 3.6.1.31). Catalysed by phosphoribosyl-AMP cyclohydrolase / phosphoribosyl-ATP pyrophosphohydrolase: hisI (NIES204_16130).
3. Phosphoribosyl-AMP => 5-(5-Phospho-D-ribosylaminoformimino)-1-(5-phosphoribosyl)-imidazole-4-carboxamide. Phosphoribosyl-AMP + H2O <=> 5-(5-Phospho-D-ribosylaminoformimino)-1-(5-phosphoribosyl)-imidazole-4-carboxamide (R04037, EC 3.5.4.19). Catalysed by phosphoribosyl-AMP cyclohydrolase: NIES204_36960; phosphoribosyl-AMP cyclohydrolase / phosphoribosyl-ATP pyrophosphohydrolase: hisI.
4. 5-(5-Phospho-D-ribosylaminoformimino)-1-(5-phosphoribosyl)-imidazole-4-carboxamide <=> N-(5'-Phospho-D-1'-ribulosylformimino)-5-amino-1-(5''-phospho-D-ribosyl)-4-imidazolecarboxamide (R04640, EC 5.3.1.16). Catalysed by phosphoribosylformimino-5-aminoimidazole carboxamide ribotide isomerase: hisA (NIES204_12650).
5. N-(5'-Phospho-D-1'-ribulosylformimino)-5-amino-1-(5''-phospho-D-ribosyl)-4-imidazolecarboxamide => D-erythro-1-(Imidazol-4-yl)glycerol 3-phosphate. N-(5'-Phospho-D-1'-ribulosylformimino)-5-amino-1-(5''-phospho-D-ribosyl)-4-imidazolecarboxamide + L-Glutamine <=> D-erythro-1-(Imidazol-4-yl)glycerol 3-phosphate + 1-(5'-Phosphoribosyl)-5-amino-4-imidazolecarboxamide + L-Glutamate (R04558, EC 4.3.2.10). Catalysed by imidazole glycerol-phosphate synthase subunit HisF: hisF (NIES204_33560); imidazole glycerol-phosphate synthase subunit HisH: NIES204_00360.
6. D-erythro-1-(Imidazol-4-yl)glycerol 3-phosphate => 3-(Imidazol-4-yl)-2-oxopropyl phosphate. D-erythro-1-(Imidazol-4-yl)glycerol 3-phosphate <=> 3-(Imidazol-4-yl)-2-oxopropyl phosphate + H2O (R03457, EC 4.2.1.19). Catalysed by imidazoleglycerol-phosphate dehydratase: hisB_1 (NIES204_04390).
7. 3-(Imidazol-4-yl)-2-oxopropyl phosphate => L-Histidinol phosphate. L-Histidinol phosphate + 2-Oxoglutarate <=> 3-(Imidazol-4-yl)-2-oxopropyl phosphate + L-Glutamate (R03243, EC 2.6.1.9). Catalysed by histidinol-phosphate aminotransferase: hisC (NIES204_08570).
8. L-Histidinol phosphate => L-Histidinol. Reaction R03013.
9. L-Histidinol => L-Histidinal. L-Histidinol + NAD+ <=> L-Histidinal + NADH + H+ (R03012, EC 1.1.1.23). Catalysed by histidinol dehydrogenase: hisD (NIES204_06660).
10. L-Histidinal => L-Histidine. L-Histidinal + H2O + NAD+ <=> L-Histidine + NADH + H+ (R01163, EC 1.1.1.23). Catalysed by histidinol dehydrogenase: hisD.

[Shikimate pathway, phosphoenolpyruvate + erythrose-4P => chorismate (module M00022, partly present)]
1. Phosphoenolpyruvate + D-Erythrose 4-phosphate => 2-Dehydro-3-deoxy-D-arabino-heptonate 7-phosphate. Phosphoenolpyruvate + D-Erythrose 4-phosphate + H2O <=> 2-Dehydro-3-deoxy-D-arabino-heptonate 7-phosphate + Orthophosphate (R01826, EC 2.5.1.54). Catalysed by 3-deoxy-7-phosphoheptulonate synthase: ccmA (NIES204_37680).
2. 2-Dehydro-3-deoxy-D-arabino-heptonate 7-phosphate => 3-Dehydroquinate. 2-Dehydro-3-deoxy-D-arabino-heptonate 7-phosphate <=> 3-Dehydroquinate + Orthophosphate (R03083, EC 4.2.3.4). Catalysed by 3-dehydroquinate synthase: aroB (NIES204_32270).
3. 3-Dehydroquinate => 3-Dehydroshikimate. 3-Dehydroquinate <=> 3-Dehydroshikimate + H2O (R03084, EC 4.2.1.10). Catalysed by 3-dehydroquinate dehydratase II: aroQ (NIES204_14270).
4. 3-Dehydroshikimate => Shikimate. Reaction R02413.
5. Shikimate => Shikimate 3-phosphate. ATP + Shikimate <=> ADP + Shikimate 3-phosphate (R02412, EC 2.7.1.71). Catalysed by shikimate kinase: aroK (NIES204_42690).
6. Shikimate 3-phosphate => 5-O-(1-Carboxyvinyl)-3-phosphoshikimate. Phosphoenolpyruvate + Shikimate 3-phosphate <=> Orthophosphate + 5-O-(1-Carboxyvinyl)-3-phosphoshikimate (R03460, EC 2.5.1.19). Catalysed by 3-phosphoshikimate 1-carboxyvinyltransferase: aroA (NIES204_30650).
7. 5-O-(1-Carboxyvinyl)-3-phosphoshikimate => Chorismate. 5-O-(1-Carboxyvinyl)-3-phosphoshikimate <=> Chorismate + Orthophosphate (R01714, EC 4.2.3.5). Catalysed by chorismate synthase: aroC (NIES204_16650).

[Phenylalanine biosynthesis, chorismate => phenylpyruvate => phenylalanine (module M00024, partly present)]
1. Chorismate <=> Prephenate (R01715, EC 5.4.99.5). Catalysed by chorismate mutase: aroH (NIES204_22430).
2. Prephenate => Phenylpyruvate. Prephenate <=> Phenylpyruvate + H2O + CO2 (R01373, EC 4.2.1.51). Catalysed by prephenate dehydratase: pheA (NIES204_04590).
3. Phenylpyruvate => L-Phenylalanine. L-Phenylalanine + 2-Oxoglutarate <=> Phenylpyruvate + L-Glutamate (R00694, EC 2.6.1.1, 2.6.1.9). Catalysed by aspartate aminotransferase: aspC (NIES204_09410); histidinol-phosphate aminotransferase: hisC.

[Isoleucine biosynthesis, pyruvate => 2-oxobutanoate (module M00535, partly present)]
1. Pyruvate => (R)-2-Methylmalate. Reaction R07399.
2. (R)-2-Methylmalate => 2-Methylmaleate. (R)-2-Methylmalate <=> 2-Methylmaleate + H2O (R03896, EC 4.2.1.35). Catalysed by 3-isopropylmalate/(R)-2-methylmalate dehydratase large subunit: aphCD (NIES204_09280), leuC (NIES204_42470); 3-isopropylmalate/(R)-2-methylmalate dehydratase small subunit: aphD (NIES204_09370), NIES204_42460.
3. 2-Methylmaleate => D-erythro-3-Methylmalate. 2-Methylmaleate + H2O <=> D-erythro-3-Methylmalate (R03898, EC 4.2.1.35). Catalysed by 3-isopropylmalate/(R)-2-methylmalate dehydratase large subunit: aphCD, leuC; 3-isopropylmalate/(R)-2-methylmalate dehydratase small subunit: aphD, NIES204_42460.
4. D-erythro-3-Methylmalate => 2-Oxobutanoate. 2-Oxobutanoate + CO2 + NADH + H+ <=> D-erythro-3-Methylmalate + NAD+ (R00994, EC 1.1.1.85). Catalysed by 3-isopropylmalate dehydrogenase: leuB (NIES204_13180).

[Formaldehyde assimilation, ribulose monophosphate pathway (module M00345, partly present)]
1. D-Ribulose 5-phosphate + Formaldehyde <=> D-arabino-Hex-3-ulose 6-phosphate. Reaction R05338.
2. D-arabino-Hex-3-ulose 6-phosphate <=> D-Fructose 6-phosphate. Reaction R05339.
3. D-Fructose 6-phosphate <=> D-Fructose 1,6-bisphosphate. ATP + D-Fructose 6-phosphate <=> ADP + D-Fructose 1,6-bisphosphate (R00756, EC 2.7.1.11). Catalysed by ATP-dependent phosphofructokinase / diphosphate-dependent phosphofructokinase: pfkA_1 (NIES204_03910), pfkA_2 (NIES204_32530).
4. D-Fructose 1,6-bisphosphate <=> D-Glyceraldehyde 3-phosphate. D-Fructose 1,6-bisphosphate <=> Glycerone phosphate + D-Glyceraldehyde 3-phosphate (R01068, EC 4.1.2.13). Catalysed by fructose-bisphosphate aldolase, class II: NIES204_10800.

[Further reactions]
N-Succinyl-2-L-amino-6-oxoheptanedioate => N-Succinyl-LL-2,6-diaminoheptanedioate. N-Succinyl-LL-2,6-diaminoheptanedioate + 2-Oxoglutarate <=> N-Succinyl-2-L-amino-6-oxoheptanedioate + L-Glutamate (R04475, EC 2.6.1.17). Catalysed by acetylornithine/N-succinyldiaminopimelate aminotransferase: argD.
L-Homocysteine => L-Methionine. 5-Methyltetrahydrofolate + L-Homocysteine <=> Tetrahydrofolate + L-Methionine (R00946, EC 2.1.1.13). Catalysed by 5-methyltetrahydrofolate--homocysteine methyltransferase: metH (NIES204_40230).
L-Threonine => 2-Oxobutanoate. L-Threonine <=> 2-Oxobutanoate + Ammonia (R00996, EC 4.3.1.19). Catalysed by threonine dehydratase: NIES204_09060.
L-Methionine => S-Adenosyl-L-methionine. Orthophosphate + Diphosphate + S-Adenosyl-L-methionine <=> ATP + L-Methionine + H2O (R00177, EC 2.5.1.6). Catalysed by S-adenosylmethionine synthetase: metK (NIES204_16090).
3-Phospho-D-glycerate <=> 3-Phosphonooxypyruvate. 3-Phospho-D-glycerate + NAD+ <=> 3-Phosphonooxypyruvate + NADH + H+ (R01513, EC 1.1.1.95). Catalysed by D-3-phosphoglycerate dehydrogenase / 2-oxoglutarate reductase: serA (NIES204_22210).
3-(4-Hydroxyphenyl)pyruvate => L-Tyrosine. L-Tyrosine + 2-Oxoglutarate <=> 3-(4-Hydroxyphenyl)pyruvate + L-Glutamate (R00734, EC 2.6.1.1, 2.6.1.9). Catalysed by aspartate aminotransferase: aspC; histidinol-phosphate aminotransferase: hisC.
L-Arogenate => L-Phenylalanine. L-Arogenate <=> L-Phenylalanine + H2O + CO2 (R00691, EC 4.2.1.51). Catalysed by prephenate dehydratase: pheA.
D-Ribose 5-phosphate => 5-Phospho-alpha-D-ribose 1-diphosphate. ATP + D-Ribose 5-phosphate <=> AMP + 5-Phospho-alpha-D-ribose 1-diphosphate (R01049, EC 2.7.6.1). Catalysed by ribose-phosphate pyrophosphokinase: NIES204_03800.
3-Methyl-2-oxobutanoic acid => alpha-Isopropylmalate. alpha-Isopropylmalate + CoA <=> Acetyl-CoA + 3-Methyl-2-oxobutanoic acid + H2O (R01213, EC 2.3.3.13). Catalysed by 2-isopropylmalate synthase: leuA_1 (NIES204_17700), leuA_2 (NIES204_28880).
alpha-Isopropylmalate => (2R,3S)-3-Isopropylmalate. (2R,3S)-3-Isopropylmalate <=> alpha-Isopropylmalate (R10170, EC 4.2.1.33). Catalysed by 3-isopropylmalate/(R)-2-methylmalate dehydratase large subunit: aphCD, leuC; 3-isopropylmalate/(R)-2-methylmalate dehydratase small subunit: aphD, NIES204_42460.
(2R,3S)-3-Isopropylmalate => 4-Methyl-2-oxopentanoate. (2R,3S)-3-Isopropylmalate + NAD+ <=> 4-Methyl-2-oxopentanoate + CO2 + NADH + H+ (R10052, EC 1.1.1.85). Catalysed by 3-isopropylmalate dehydrogenase: leuB.
L-Aspartate <=> Oxaloacetate. L-Aspartate + 2-Oxoglutarate <=> Oxaloacetate + L-Glutamate (R00355, EC 2.6.1.1). Catalysed by aspartate aminotransferase: aspC.
L-Glutamate => L-Glutamine. ATP + L-Glutamate + Ammonia <=> ADP + Orthophosphate + L-Glutamine (R00253, EC 6.3.1.2). Catalysed by glutamine synthetase: glnA (NIES204_42200).
L-Glutamine => L-Glutamate. 2 L-Glutamate + NADP+ <=> L-Glutamine + 2-Oxoglutarate + NADPH + H+ (R00114, EC 1.4.1.13). Catalysed by glutamate synthase (NADPH) small chain: NIES204_25210.
Glycine <=> L-Serine. 5,10-Methylenetetrahydrofolate + Glycine + H2O <=> Tetrahydrofolate + L-Serine (R00945, EC 2.1.2.1). Catalysed by glycine hydroxymethyltransferase: NIES204_03020.
L-Serine => Pyruvate. L-Serine <=> Pyruvate + Ammonia (R00220, EC 4.3.1.19). Catalysed by threonine dehydratase: NIES204_09060.
(S)-1-Pyrroline-5-carboxylate => L-Proline. L-Proline + NAD+ <=> (S)-1-Pyrroline-5-carboxylate + NADH + H+ (R01248, EC 1.5.1.2). Catalysed by pyrroline-5-carboxylate reductase: NIES204_09990.
O-Phospho-L-serine => L-Cysteine. O-Phospho-L-serine + Hydrogen sulfide <=> L-Cysteine + Orthophosphate (R07274, EC 2.5.1.47). Catalysed by cysteine synthase: cysK, NIES204_05920.
L-Histidinol => L-Histidine. L-Histidinol + 2 NAD+ + H2O <=> L-Histidine + 2 NADH + 2 H+ (R01158, EC 1.1.1.23). Catalysed by histidinol dehydrogenase: hisD.
L-Leucine <=> 4-Methyl-2-oxopentanoate. L-Leucine + 2-Oxoglutarate <=> 4-Methyl-2-oxopentanoate + L-Glutamate (R01090, EC 2.6.1.42). Catalysed by branched-chain amino acid aminotransferase: NIES204_35930.

[Modules complete in this genome]
Lysine biosynthesis, DAP aminotransferase pathway, aspartate => lysine (M00527)
Valine/isoleucine biosynthesis, pyruvate => valine / 2-oxobutanoate => isoleucine (M00019)
Cysteine biosynthesis, serine => cysteine (M00021)
Tryptophan biosynthesis, chorismate => tryptophan (M00023)
Ornithine biosynthesis, glutamate => ornithine (M00028)
Citrate cycle, first carbon oxidation, oxaloacetate => 2-oxoglutarate (M00010)
Glycolysis, core module involving three-carbon compounds (M00002)
PRPP biosynthesis, ribose-5P => PRPP (M00005)
Pentose phosphate pathway, non-oxidative phase, fructose-6P => ribose-5P (M00007)
Proline biosynthesis, glutamate => proline (M00015)
Threonine biosynthesis, aspartate => homoserine => threonine (M00018)
Isoleucine biosynthesis, threonine => 2-oxobutanoate => isoleucine (M00570)
Leucine biosynthesis, 2-oxoisovalerate => 2-oxoisocaproate (M00432)
Arginine biosynthesis, ornithine => arginine (M00844)
